iJR904 (JBEI/jqmm): Alternate Carbon Metabolism
Organism: Escherichia coli str. K-12 substr. MG1655
130 reactions and 128 genes.

- 2 Dehydro D gluconate + H + Nicotinamide adenine dinucleotide reduced => D Gluconate + NAD+ in the cytosol. 2-dehydro-D-gluconate reductase (NADH), encoded by ghrB [b3553].
- 5 Dehydro D gluconate + H + Nicotinamide adenine dinucleotide phosphate reduced <=> D Gluconate + NADP+ in the cytosol. 5-dehydro-D-gluconate reductase (EC 1.1.1.69), encoded by idnO [b4266].
- ATP + D Gluconate => 6 Phospho D gluconate + ADP + H in the cytosol. Gluconokinase (EC 2.7.1.12), encoded by idnK [b4268] or gntK [b3437].
- 2 Dehydro D gluconate + H + Nicotinamide adenine dinucleotide phosphate reduced => D Gluconate + NADP+ in the cytosol. 2-dehydro-D-gluconate reductase (NADPH) (EC 1.1.1.215), encoded by ghrB [b3553].
- 3 hydroxycinnamic acid + H + Nicotinamide adenine dinucleotide reduced + O2 => 2 3 dihydroxicinnamic acid + H2O + NAD+ in the cytosol. 3-hydroxycinnamate hydroxylase (EC 1.14.13.127), encoded by mhpA [b0347].
- 2 3 dihydroxicinnamic acid + O2 => 2 hydroxy 6 ketononatrienedioate in the cytosol. 2,3-dihydroxycinnamate 1,2-dioxygenase (EC 1.13.11.16), encoded by mhpB [b0348].
- H2O + 2 hydroxy 6 ketononatrienedioate => Fumarate + 2 H + 2 Oxopent 4 enoate in the cytosol. 2-hydroxy-6-ketononotrienedioate hydrolase (EC 3.7.1.14), encoded by mhpC [b0349].
- H2O + 2 Oxopent 4 enoate => 4 Hydroxy 2 oxopentanoate in the cytosol. 2-oxopent-4-enoate hydratase (EC 4.2.1.80), encoded by mhpD [b0350].
- 4 Hydroxy 2 oxopentanoate => Acetaldehyde + Pyruvate in the cytosol. 4-hydroxy-2-oxopentanoate aldolase (EC 4.1.2, 4.1.2.n4, 4.1.3.39), encoded by mhpE [b0352].
- Acetaldehyde + CoA + NAD+ => Acetyl CoA + H + Nicotinamide adenine dinucleotide reduced in the cytosol. ACALDi (EC 1.2.1.10), encoded by mhpF [b0351].
- Acetoacetate + Acetyl CoA => Acetoacetyl CoA + Acetate in the cytosol. Acetyl-CoA:acetoacetyl-CoA transferase (EC 2.8.3.8, 2.8.3.9), encoded by atoD [b2221] and atoA [b2222].
- Acetyl CoA + Butyrate n C40 => Acetate + Butanoyl CoA in the cytosol. Acetyl-CoA:butyrate-CoA transferase (EC 2.8.3.8), encoded by atoD [b2221] and atoA [b2222].
- Butanoyl CoA + FAD + H2O + NAD+ => Acetoacetyl CoA + FADH2 + H + Nicotinamide adenine dinucleotide reduced in the cytosol. Fatty acid oxidation (Butanoyl-CoA ), encoded by fadB [b3846] and fadE [b0221].
- Acetaldehyde + H2O + NAD+ => Acetate + 2 H + Nicotinamide adenine dinucleotide reduced in the cytosol. Aldehyde dehydrogenase (acetaldehyde, NAD) (EC 1.2.1.3), encoded by puuC [b1300].
- 2 Dehydro 3 deoxy D galactonate 6 phosphate <=> Glyceraldehyde 3 phosphate + Pyruvate in the cytosol. 2-dehydro-3-deoxy-6-phosphogalactonate aldolase (EC 4.1.2.21), encoded by b3692.
- D Tagatose 1 6 biphosphate <=> Dihydroxyacetone phosphate + Glyceraldehyde 3 phosphate in the cytosol. Tagatose-bisphosphate aldolase (EC 4.1.2.40), encoded by (kbaZ [b3132] and kbaY [b3137]) or (gatZ [b2095] and gatY [b2096]).
- L Fuculose 1 phosphate <=> Dihydroxyacetone phosphate + L Lactaldehyde in the cytosol. L-fuculose 1-phosphate aldolase (EC 4.1.2.17), encoded by fucA [b2800] or ygbL [b2738].
- Glycerol 3 phosphate + NADP+ <=> Dihydroxyacetone phosphate + H + Nicotinamide adenine dinucleotide phosphate reduced in the cytosol. Glycerol-3-phosphate dehydrogenase (NADP) (EC 1.1.1.94), encoded by gpsA [b3608].
- L Rhamnulose 1 phosphate <=> Dihydroxyacetone phosphate + L Lactaldehyde in the cytosol. Rhamnulose-1-phosphate aldolase (EC 4.1.2.19), encoded by rhaD [b3902].
- H2O + L Lactaldehyde + NAD+ <=> 2 H + L Lactate + Nicotinamide adenine dinucleotide reduced in the cytosol. LCAD (EC 1.2.1.21), encoded by aldA [b1415] or aldB [b3588] or frmA [b0356] or puuC [b1300].
- H2O + L Lactaldehyde + NAD+ => 2 H + L Lactate + Nicotinamide adenine dinucleotide reduced in the cytosol. Lactaldehyde dehydrogenase (EC 1.2.1.21), encoded by adhE [b1241].
- H + L Lactaldehyde + Nicotinamide adenine dinucleotide reduced <=> S Propane 1 2 diol + NAD+ in the cytosol. Lacaldehyde reductase (S-propane-1,2-diol forming) (EC 1.1.1.77), encoded by fucO [b2799].
- methylisocitrate <=> Pyruvate + Succinate in the cytosol. Methylisocitrate lyase (EC 4.1.3.30), encoded by prpB [b0331].
- Propanoyl CoA + Succinate => Propionate n C30 + Succinyl CoA in the cytosol. Propanoyl-CoA: succinate CoA-transferase (EC 2.8.3.1), encoded by scpC [b2920].
- ATP + CoA + Propionate n C30 => ADP + Phosphate + Propanoyl CoA in the cytosol. Acetate-CoA ligase (ADP-forming) (EC 6.2.1.13), encoded by prpE [b0335].
- H2O + Oxaloacetate + Propanoyl CoA => 2 Methylcitrate + CoA + H in the cytosol. 2-methylcitrate synthase (EC 4.1.3.31), encoded by prpC [b0333].
- 2 Methylcitrate => cis 2 Methylaconitate + H2O in the cytosol. 2-methylcitrate dehydratase (EC 4.2.1.79), encoded by prpD [b0334].
- cis 2 Methylaconitate + H2O => methylisocitrate in the cytosol. MICITD (EC 4.2.1.99), encoded by acnA [b1276] or acnB [b0118].
- Phosphate + Propanoyl CoA => CoA + Propanoyl phosphate in the cytosol. Phosphate acetyltransferase (EC 2.3.1.222, 2.3.1.8), encoded by pta [b2297].
- ADP + Propanoyl phosphate <=> ATP + Propionate n C30 in the cytosol. Propionate kinase (EC 2.7.2.1), encoded by tdcD [b3115].
- Succinyl CoA => R Methylmalonyl CoA in the cytosol. Methylmalonyl-CoA mutase (EC 5.4.99.2), encoded by scpA [b2917].
- R Methylmalonyl CoA <=> S Methylmalonyl CoA in the cytosol. Methylmalonyl-CoA epimerase (EC 5.1.99.1), no gene assigned.
- H + S Methylmalonyl CoA => CO2 + Propanoyl CoA in the cytosol. Methylmalonyl-CoA decarboxylase (EC 4.1.1.41), encoded by scpB [b2919].
- 3 3 hydroxy phenyl propionate + H + Nicotinamide adenine dinucleotide reduced + O2 => 3 2 3 Dihydroxyphenyl propanoate + H2O + NAD+ in the cytosol. 3-(3-hydroxy-phenyl)propionate hydroxylase (EC 1.14.13.127), encoded by mhpA [b0347].
- 3 2 3 Dihydroxyphenyl propanoate + O2 => 2 Hydroxy 6 oxonona 2 4 diene 1 9 dioate in the cytosol. 2,3-dihydroxypheylpropionate 1,2-dioxygenase (EC 1.13.11.16), encoded by mhpB [b0348].
- H2O + 2 Hydroxy 6 oxonona 2 4 diene 1 9 dioate => 2 H + 2 Oxopent 4 enoate + Succinate in the cytosol. 2-hydroxy-6-ketonona-2,4-dienedioic acid hydrolase (EC 3.7.1.14), encoded by mhpC [b0349].
- D Ribulose 5 phosphate <=> D Arabinose 5 phosphate in the cytosol. Arabinose-5-phosphate isomerase (EC 5.3.1.13), no gene assigned.
- Arbutin 6 phosphate + H2O => D Glucose 6 phosphate + Hydroquinone in the cytosol. Arbutin 6-phosphate glucohydrolase (EC 3.2.1.86), encoded by bglA [b2901].
- D Glucose 1 phosphate <=> D Glucose 6 phosphate in the cytosol. Phosphoglucomutase (EC 5.4.2.2), encoded by pgm [b0688] or yqaB [b2690].
- D Glucose 6 phosphate + UDPglucose => H + alpha alpha Trehalose 6 phosphate + UDP in the cytosol. Alpha,alpha-trehalose-phosphate synthase (UDP-forming) (EC 2.4.1.15), encoded by otsA [b1896].
- H2O + alpha alpha Trehalose 6 phosphate => D Glucose 6 phosphate + D Glucose in the cytosol. Trehalose-6-phosphate hydrolase (EC 3.2.1.93), encoded by treC [b4239].
- H2O + alpha alpha Trehalose 6 phosphate => Phosphate + Trehalose in the cytosol. Trehalose-phosphatase (EC 3.1.3.12), encoded by otsB [b1897].
- H2O + Trehalose => 2 D Glucose in the cytosol. Alpha,alpha-trehalase (EC 3.2.1.28), encoded by treF [b3519].
- N Acetylneuraminate => N Acetyl D mannosamine + Pyruvate in the cytosol. N-Acetylneuraminate lyase (EC 4.1.3.3), encoded by nanA [b3225].
- N Acetyl D glucosamine 6 phosphate + H2O => Acetate + D Glucosamine 6 phosphate in the cytosol. N-acetylglucosamine-6-phosphate deacetylase (EC 3.5.1.25), encoded by nagA [b0677].
- D Glucosamine 6 phosphate + H2O => D Fructose 6 phosphate + Ammonium in the cytosol. Glucosamine-6-phosphate deaminase (EC 3.5.99.6), encoded by nagB [b0678].
- D Mannitol 1 phosphate + NAD+ <=> D Fructose 6 phosphate + H + Nicotinamide adenine dinucleotide reduced in the cytosol. Mannitol-1-phosphate 5-dehydrogenase (EC 1.1.1.17), encoded by mtlD [b3600].
- D Mannose 6 phosphate <=> D Fructose 6 phosphate in the cytosol. Mannose-6-phosphate isomerase (EC 5.3.1.8), encoded by manA [b1613].
- NAD+ + D Sorbitol 6 phosphate <=> D Fructose 6 phosphate + H + Nicotinamide adenine dinucleotide reduced in the cytosol. Sorbitol-6-phosphate dehydrogenase (EC 1.1.1.140), encoded by srlD [b2705].
- D Glyceraldehyde + H + Nicotinamide adenine dinucleotide reduced <=> Glycerol + NAD+ in the cytosol. Alcohol dehydrogenase (glycerol) (EC 1.1.1.1), encoded by frmA [b0356].
- Glycerol + NAD+ => Dihydroxyacetone + H + Nicotinamide adenine dinucleotide reduced in the cytosol. Glycerol dehydrogenase (EC 1.1.1.6), encoded by gldA [b3945].
- Dihydroxyacetone + Phosphoenolpyruvate => Dihydroxyacetone phosphate + Pyruvate in the cytosol. Dihydroxyacetone phosphotransferase (EC 2.7.1.121), encoded by dhaK [b1200] and dhaL [b1199] and dhaM [b1198] and ptsH [b2415] and ptsI [b2416].
- ATP + Glycerol => ADP + Glycerol 3 phosphate + H in the cytosol. Glycerol kinase (EC 2.7.1.30), encoded by glpK [b3926].
- D Altronate => 2 Dehydro 3 deoxy D gluconate + H2O in the cytosol. Altronate hydrolase (EC 4.2.1.7), encoded by uxaA [b3091].
- 2 Dehydro 3 deoxy D gluconate + ATP => 2 Dehydro 3 deoxy D gluconate 6 phosphate + ADP + H in the cytosol. 2-dehydro-3-deoxygluconokinase (EC 2.7.1.45), encoded by kdgK [b3526].
- L Arabinose <=> L Ribulose in the cytosol. L-arabinose isomerase (EC 5.3.1.4), encoded by araA [b0062].
- ATP + L Ribulose => ADP + H + L Ribulose 5 phosphate in the cytosol. L-ribulokinase (L-ribulose) (EC 2.7.1.16), encoded by araB [b0063].
- L Ribulose 5 phosphate <=> D Xylulose 5 phosphate in the cytosol. L-ribulose-phosphate 4-epimerase (EC 5.1.3.4), encoded by araD [b0061] or sgbE [b3583] or ulaF [b4198].
- trans Cinnamate + H + Nicotinamide adenine dinucleotide reduced + O2 => cis 3 3 carboxyethenyl 3 5 cyclohexadiene 1 2 diol + NAD+ in the cytosol. Cinnamate dioxygenase (EC 1.14.12.19), encoded by hcaE [b2538] and hcaF [b2539] and hcaC [b2540] and hcaD [b2542].
- cis 3 3 carboxyethenyl 3 5 cyclohexadiene 1 2 diol + NAD+ => 2 3 dihydroxicinnamic acid + H + Nicotinamide adenine dinucleotide reduced in the cytosol. 2,3-dihydroxycinnamate dehydrogenase (EC 1.3.1.87), encoded by hcaB [b2541].
- 2 5 diketo D gluconate + H + Nicotinamide adenine dinucleotide phosphate reduced => 2 Dehydro L gulonate + NADP+ in the cytosol. 2,5-diketo-D-gluconate reductase, encoded by dkgB [b0207] or dkgA [b3012].
- 2 Dehydro L gulonate + H + Nicotinamide adenine dinucleotide reduced => L Idonate + NAD+ in the cytosol. 2-dehydro-L-gulonate reductase (NADH), encoded by ghrB [b3553].
- 5 Dehydro D gluconate + H + Nicotinamide adenine dinucleotide reduced <=> L Idonate + NAD+ in the cytosol. L-idonate 5-dehydrogenase (EC 1.1.1.264, 1.1.1.366), encoded by idnD [b4267].
- 2 Dehydro L gulonate + H + Nicotinamide adenine dinucleotide phosphate reduced => L Idonate + NADP+ in the cytosol. 2-dehydro-L-gulonate reductase (NADPH), encoded by ghrB [b3553].
- 2 5 diketo D gluconate + H + Nicotinamide adenine dinucleotide reduced => 5 Dehydro D gluconate + NAD+ in the cytosol. 2,5-diketo-D-gluconate reductase (NADH), encoded by ghrB [b3553].
- 5 Dehydro D gluconate + H + Nicotinamide adenine dinucleotide phosphate reduced => L Idonate + NADP+ in the cytosol. L-indonate 5-dehydrogenase (NADP) (EC 1.1.1.264), encoded by idnD [b4267].
- 2 5 diketo D gluconate + H + Nicotinamide adenine dinucleotide phosphate reduced => 5 Dehydro D gluconate + NADP+ in the cytosol. 2,5-diketo-D-gluconate reductase (NADPH) (EC 1.1.1, 1.1.1.215), encoded by ghrB [b3553].
- 2 3 Dioxo L gulonate + H + Nicotinamide adenine dinucleotide reduced => 3 Dehydro L gulonate + NAD+ in the cytosol. 2,3 dioxo-L-gulonate reductase (EC 1.1.1.130), encoded by yiaK [b3575].
- L Fucose <=> L fuculose in the cytosol. L-fucose isomerase (EC 5.3.1.25), encoded by fucI [b2802].
- ATP + L fuculose => ADP + L Fuculose 1 phosphate + H in the cytosol. L-fuculokinase (EC 2.7.1.51), encoded by fucK [b2803].
- H2O + Sucrose 6 phosphate => D Fructose + D Glucose 6 phosphate in the cytosol. Beta-fructofuranosidase (EC 3.2.1.26), no gene assigned.
- D Fructose => D Glucose in the cytosol. XYLI2i (EC 5.3.1.5), encoded by xylA [b3565].
- ATP + D Fructose 1 phosphate => ADP + D Fructose 1 6 bisphosphate + H in the cytosol. Fructose-1-phosphate kinase (EC 2.7.1.56), encoded by fruK [b2168].
- D Galactarate => 5 Dehydro 4 deoxy D glucarate + H2O in the cytosol. Galactarate dehydratase (EC 4.2.1.42), encoded by garD [b3128].
- 5 Dehydro 4 deoxy D glucarate => 2 Hydroxy 3 oxopropanoate + Pyruvate in the cytosol. 5-dehydro-4-deoxyglucarate aldolase (EC 4.1.2.20), encoded by garL [b3126].
- Hydroxypyruvate <=> 2 Hydroxy 3 oxopropanoate in the cytosol. Hydroxypyruvate isomerase (EC 5.3.1.22), encoded by hyi [b0508].
- D Galactonate => 2 Dehydro 3 deoxy D galactonate + H2O in the cytosol. Galactonate dehydratase (EC 4.2.1.6), encoded by b3692.
- 2 Dehydro 3 deoxy D galactonate + ATP => 2 Dehydro 3 deoxy D galactonate 6 phosphate + ADP + H in the cytosol. 2-dehydro-3-deoxygalactonokinase (EC 2.7.1.58), encoded by dgoK [b3693].
- H2O + Melibiose => D Galactose + D Glucose in the cytosol. A-galactosidase (melibiose) (EC 3.2.1.22), encoded by melA [b4119].
- ATP + D Galactose <=> ADP + alpha D Galactose 1 phosphate + H in the cytosol. Galactokinase (EC 2.7.1.6), encoded by galK [b0757] or wcaK [b2045].
- alpha D Galactose 1 phosphate + UDPglucose <=> D Glucose 1 phosphate + UDPgalactose in the cytosol. UDPglucose--hexose-1-phosphate uridylyltransferase (EC 2.7.7.12), encoded by galT [b0758].
- D Glucose 1 phosphate + H + UTP <=> Diphosphate + UDPglucose in the cytosol. GALU (EC 2.7.7.9), encoded by galU [b1236].
- UDPglucose <=> UDPgalactose in the cytosol. UDPglucose 4-epimerase (EC 5.1.3.2), encoded by galE [b0759].
- Maltopentaose + Phosphate <=> D Glucose 1 phosphate + Maltotetraose in the cytosol. Maltodextrin phosphorylase (maltopentaose) (EC 2.4.1.1), encoded by malP [b3417].
- Maltohexaose + Phosphate <=> D Glucose 1 phosphate + Maltopentaose in the cytosol. Maltodextrin phosphorylase (maltohexaose) (EC 2.4.1.1), encoded by malP [b3417].
- Maltoheptaose + Phosphate <=> D Glucose 1 phosphate + Maltohexaose in the cytosol. Maltodextrin phosphorylase (maltoheptaose) (EC 2.4.1.1), encoded by malP [b3417].
- Maltose + Maltohexaose => D Glucose + Maltoheptaose in the cytosol. Amylomaltase (maltohexaose) (EC 2.4.1.25), encoded by malQ [b3416].
- H2O + Maltoheptaose => D Glucose + Maltohexaose in the cytosol. Maltodextrin glucosidase (maltoheptaose) (EC 3.2.1.20), encoded by malZ [b0403].
- H2O + Maltohexaose => D Glucose + Maltopentaose in the cytosol. Maltodextrin glucosidase (maltohexaose) (EC 3.2.1.20), encoded by malZ [b0403].
- Maltose + Maltopentaose => D Glucose + Maltohexaose in the cytosol. Amylomaltase (maltopentaose) (EC 2.4.1.25), encoded by malQ [b3416].
- H2O + Maltopentaose => D Glucose + Maltotetraose in the cytosol. Maltodextrin glucosidase (maltopentaose) (EC 3.2.1.20, 3.2.1.74), encoded by malZ [b0403].
- Maltose + Maltotetraose => D Glucose + Maltopentaose in the cytosol. Amylomaltase (maltotetraose) (EC 2.4.1.25), encoded by malQ [b3416].
- H2O + Maltotetraose => D Glucose + Maltotriose in the cytosol. Maltodextrin glucosidase (maltotetraose), encoded by malZ [b0403].
- Maltose + Maltotriose => D Glucose + Maltotetraose in the cytosol. Amylomaltase (maltotriose) (EC 2.4.1.25), encoded by malQ [b3416].
- H2O + Maltotriose => D Glucose + Maltose in the cytosol. Maltodextrin glucosidase (maltotriose) (EC 3.2.1.20), encoded by malZ [b0403].
- D Glucarate => 5 Dehydro 4 deoxy D glucarate + H2O in the cytosol. Glucarate dehydratase (EC 4.2.1.40), encoded by gudD [b2787] or gudX [b2788].
- Galactitol 1 phosphate + NAD+ <=> H + Nicotinamide adenine dinucleotide reduced + D Tagatose 6 phosphate in the cytosol. Galactitol-1-phosphate dehydrogenase (EC 1.1.1.251, 1.1.1.), encoded by gatD [b2091].
- ATP + D Tagatose 6 phosphate => ADP + H + D Tagatose 1 6 biphosphate in the cytosol. Phosphofructokinase (EC 2.7.1.11), encoded by pfkB [b1723] or fruK [b2168] or (kbaZ [b3132] and kbaY [b3137]).
- D Glucuronate <=> D Fructuronate in the cytosol. Glucuronate isomerase (D-glucuronate) (EC 5.3.1.12), encoded by uxaC [b3092].
- D Mannonate + NAD+ <=> D Fructuronate + H + Nicotinamide adenine dinucleotide reduced in the cytosol. Mannonate oxidoreductase (EC 1.1.1.57), encoded by uxuB [b4323].
- D Galacturonate <=> D Tagaturonate in the cytosol. Glucuronate isomerase (D-galacturonate) (EC 5.3.1.12), encoded by uxaC [b3092].
- D Altronate + NAD+ <=> H + Nicotinamide adenine dinucleotide reduced + D Tagaturonate in the cytosol. Tagaturonate reductase (EC 1.1.1.58), encoded by uxaB [b1521].
- H + Hydroxypyruvate + Nicotinamide adenine dinucleotide reduced => R Glycerate + NAD+ in the cytosol. Hydroxypyruvate reductase (NADH) (EC 1.1.1.26, 1.1.1.29, 1.1.1.81), encoded by ghrA [b1033] or ghrB [b3553].
- H + Hydroxypyruvate + Nicotinamide adenine dinucleotide phosphate reduced => R Glycerate + NADP+ in the cytosol. Hydroxypyruvate reductase (NADPH) (EC 1.1.1, 1.1.1.79, 1.1.1.81), encoded by ghrA [b1033] or ghrB [b3553].
- 3 keto L gulonate 6 phosphate + H => CO2 + L Xylulose 5 phosphate in the cytosol. 3-keto-L-gulonate 6-phosphate decarboxylase (EC 4.1.1.85), encoded by ulaD [b4196] or sgbH [b3581].
- L Xylulose 5 phosphate => L Ribulose 5 phosphate in the cytosol. L-xylulose 5-phosphate 3-epimerase (EC 5.-.-.-, 5.1.3.22), encoded by ulaE [b4197].
- H2O + Lactose => D Galactose + D Glucose in the cytosol. B-galactosidase (EC 3.2.1.23), encoded by lacZ [b0344] or bglX [b2132].
- D Mannonate => 2 Dehydro 3 deoxy D gluconate + H2O in the cytosol. D-mannonate hydrolyase (EC 4.2.1.8), encoded by uxuA [b4322].
- 2 Oxobutanoate + CoA => Formate + Propanoyl CoA in the cytosol. 2-Oxobutanoate formate lyase (EC 2.3.1, 2.3.1.54), encoded by tdcE [b3114] or (pflA [b0902] and pflB [b0903]).
- H2O + O2 + Phenethylamine => Hydrogen peroxide + Ammonium + Phenylacetaldehyde in the cytosol. Phenethylamine oxidase (EC 1.4.3.6), encoded by tynA [b1386].
- H2O + NAD+ + Phenylacetaldehyde => 2 H + Nicotinamide adenine dinucleotide reduced + Phenylacetic acid in the cytosol. ALDD19x (EC 1.2.1.39), encoded by feaB [b1385].
- ATP + CoA + Phenylacetic acid => AMP + Phenylacetyl CoA + Diphosphate in the cytosol. Phenylacetate-CoA ligase (EC 6.2.1.30), encoded by paaK [b1398].
- 2 Phosphoglycolate + H2O => Glycolate + Phosphate in the cytosol. Phosphoglycolate phosphatase (EC 3.1.3.18), encoded by gph [b3385].
- Glycolate + Ubiquinone 8 => Glyoxylate + Ubiquinol 8 in the cytosol. Glycolate oxidase, encoded by b2978 and glcD [b2979].
- Glycolate + Menaquinone 8 => Glyoxylate + Menaquinol 8 in the cytosol. Glycolate oxidase, encoded by b2978 and glcD [b2979].
- 2 Demethylmenaquinone 8 + Glycolate => 2 Demethylmenaquinol 8 + Glyoxylate in the cytosol. Glycolate oxidase, encoded by b2978 and glcD [b2979].
- D Mannose 1 phosphate <=> D Mannose 6 phosphate in the cytosol. Phosphomannomutase (EC 5.4.2.8), encoded by cpsG [b2048].
- alpha D Ribose 1 phosphate <=> alpha D Ribose 5 phosphate in the cytosol. Phosphopentomutase (EC 5.4.2.7), encoded by deoB [b4383] or yhfW [b3380].
- 2 Deoxy D ribose 1 phosphate <=> 2 Deoxy D ribose 5 phosphate in the cytosol. Phosphopentomutase 2 (deoxyribose) (EC 5.4.2.7), encoded by deoB [b4383].
- 2 Deoxy D ribose 5 phosphate => Acetaldehyde + Glyceraldehyde 3 phosphate in the cytosol. Deoxyribose-phosphate aldolase (EC 4.1.2.4), encoded by deoC [b4381].
- H + Nicotinamide adenine dinucleotide reduced + O2 + Phenylpropanoate => cis 3 3 carboxyethyl 3 5 cyclohexadiene 1 2 diol + NAD+ in the cytosol. Phenylpropanoate Dioxygenase (EC 1.14.12.19), encoded by hcaE [b2538] and hcaF [b2539] and hcaC [b2540] and hcaD [b2542].
- cis 3 3 carboxyethyl 3 5 cyclohexadiene 1 2 diol + NAD+ => 3 2 3 Dihydroxyphenyl propanoate + H + Nicotinamide adenine dinucleotide reduced in the cytosol. 2,3-dihydroxyphenylpropionate dehydrogenase (EC 1.3.1.87), encoded by hcaB [b2541].
- ATP + D Ribose => ADP + H + alpha D Ribose 5 phosphate in the cytosol. Ribokinase (EC 2.7.1.15), encoded by rbsK [b3752].
- L Rhamnose <=> L Rhamnulose in the cytosol. L-rhamnose isomerase (EC 5.3.1.14), encoded by rhaA [b3903].
- ATP + L Rhamnulose => ADP + H + L Rhamnulose 1 phosphate in the cytosol. Rhamnulokinase (EC 2.7.1.5), encoded by rhaB [b3904].
- L tartrate => H2O + Oxaloacetate in the cytosol. L(+)-tartrate dehydratase (EC 4.2.1.32), encoded by ttdA [b3061] and ttdB [b3062].
- 2 Oxoglutarate + O2 + Taurine => Aminoacetaldehyde + CO2 + H + Sulfite + Succinate in the cytosol. Taurine dioxygenase (EC 1.14.11.17), encoded by tauD [b0368].
- H2O + Trehalose => 2 D Glucose in the extracellular space. Alpha,alpha-trehalase (EC 3.2.1.28), encoded by treA [b1197].
- D Xylose <=> D Xylulose in the cytosol. Xylose isomerase (EC 5.3.1.5), encoded by xylA [b3565].
- ATP + D Xylulose => ADP + H + D Xylulose 5 phosphate in the cytosol. Xylulokinase (EC 2.7.1.17), encoded by xylB [b3564].

Genes: ghrB, mhpA, idnO, bglA, atoD, atoA, mhpF, prpE, nanA, nagA, frmA, feaB, puuC, uxaA, malQ, araA, hcaE, hcaF, hcaC, hcaD, dgoK, kdgK, b3692, dhaK, dhaL, dhaM, ptsH, ptsI, hcaB, mhpB, dkgB, dkgA, yiaK, deoC, fadB, fadE, fucI, fucK, fucA, ygbL, fruK, gpsA, nagB, garD, galK, wcaK, melA, galU, garL, gudD, gudX, gatD, gldA, b2978, glcD, glpK, idnK, gntK, uxaC, mhpC, mhpE, hyi, ghrA, idnD, ulaD, sgbH, lacZ, bglX, aldA, aldB, adhE, fucO, mtlD, manA, uxuB, prpD, prpB, prpC, acnA, acnB, malZ, malP, scpB, scpA, uxuA, tdcE, pflA, pflB, mhpD, paaK, tynA, pfkB, kbaZ, kbaY, gph, pgm, yqaB, cpsG, tdcD, scpC, deoB, yhfW, pta, rbsK, araB, araD, sgbE, ulaF, rhaA, rhaB, rhaD, srlD, uxaB, ttdA, ttdB, tauD, gatZ, gatY, treC, otsB, otsA, treF, treA, galE, galT, ulaE, xylA, xylB